A KEGG organism pathway
Organism: Alcaligenes parafaecalis HL2 (Prokaryotes > Bacteria > Betaproteobacteria > Burkholderiales)
Derived from the reference map by orthology, which does not show that the pathway is active here.
Only part of this genome's gene assignments is listed here.

Reactions
  Xanthosine 5'-phosphate => GMP. ATP + Xanthosine 5'-phosphate + Ammonia <=> AMP + Diphosphate + GMP (R01230, EC 6.3.5.2). Catalysed by GMP synthase (glutamine-hydrolysing): guaA (AB1Z35_02090).
  Xanthosine 5'-phosphate => GMP. ATP + Xanthosine 5'-phosphate + L-Glutamine + H2O <=> AMP + Diphosphate + GMP + L-Glutamate (R01231, EC 6.3.5.2). Catalysed by GMP synthase (glutamine-hydrolysing): guaA.
  dCTP => dUTP. dCTP + H2O <=> dUTP + Ammonia (R02325, EC 3.5.4.13). Catalysed by dCTP deaminase: dcd (AB1Z35_15575).

This pathway is Nucleotide metabolism - Alcaligenes parafaecalis HL2.
KEGG pathway apar01232
Class: Pathway map
